Cardiolipin Biosynthesis CL(8:0/16:0/19:0/i-20:0) (SMP0314181)

Organism: Mus musculus
Category: Metabolite Pathway / Metabolic

Summary:
Cardiolipin (CL) is an important component of the inner mitochondrial membrane where it constitutes about 20% of the total lipid composition. It is essential for the optimal function of numerous enzymes that are involved in mitochondrial energy metabolism (Wikipedia). Cardiolipin biosynthesis occurs mainly in the mitochondria, but there also exists an alternative synthesis route for CDP-diacylglycerol that takes place in the endoplasmic reticulum. This second route may supplement this pathway. All membrane-localized enzymes are coloured dark green in the image. First, dihydroxyacetone phosphate (or glycerone phosphate) from glycolysis is used by the cytosolic enzyme glycerol-3-phosphate dehydrogenase [NAD(+)] to synthesize sn-glycerol 3-phosphate. Second, the mitochondrial outer membrane enzyme glycerol-3-phosphate acyltransferase esterifies an acyl-group to the sn-1 position of sn-glycerol 3-phosphate to form 1-acyl-sn-glycerol 3-phosphate (lysophosphatidic acid or LPA). Third, the enzyme 1-acyl-sn-glycerol-3-phosphate acyltransferase converts LPA into phosphatidic acid (PA or 1,2-diacyl-sn-glycerol 3-phosphate) by esterifying an acyl-group to the sn-2 position of the glycerol backbone. PA is then transferred to the inner mitochondrial membrane to continue cardiolipin synthesis. Fourth, magnesium-dependent phosphatidate cytidylyltransferase catalyzes the conversion of PA into CDP-diacylglycerol. Fifth, CDP-diacylglycerol--glycerol-3-phosphate 3-phosphatidyltransferase synthesizes phosphatidylglycerophosphate (PGP). Sixth, phosphatidylglycerophosphatase and protein-tyrosine phosphatase dephosphorylates PGP to form phosphatidylglycerol (PG). Last, cardiolipin synthase catalyzes the synthesis of cardiolipin by transferring a phosphatidyl group from a second CDP-diacylglycerol to PG. It requires a divalent metal cation cofactor.

Proteins:
Glycerol-3-phosphate dehydrogenase [NAD(+)], cytoplasmic (Gpd1, P13707); Glycerol-3-phosphate dehydrogenase [NAD(+)], cytoplasmic (Gpd1, Q5DTS5); 1-Acyl-sn-glycerol-3-phosphate acyltransferase epsilon (Agpat5, Q9D1E8); 1-acyl-sn-glycerol-3-phosphate acyltransferase epsilon (Agpat5, Q8CGN6); Phosphatidate cytidylyltransferase 2 (Cds2, Q99L43); Phosphatidate cytidylyltransferase 2 (Cds2, Q6NSU1); CDP-diacylglycerol--glycerol-3-phosphate 3-phosphatidyltransferase, mitochondrial (Pgs1, Q8BHF7); CDP-diacylglycerol--glycerol-3-phosphate 3-phosphatidyltransferase, mitochondrial (Pgs1, Q8R4R7); Phosphatidylglycerophosphatase and protein-tyrosine phosphatase 1 (Ptpmt1, Q66GT5); Phosphatidylglycerophosphatase and protein-tyrosine phosphatase 1 (Ptpmt1, Q9D622); Glycerol-3-phosphate acyltransferase; Cardiolipin synthase

Genes in the diagram:
Gpam, Crls1

Metabolites:
Coenzyme A; Cytidine monophosphate; Cytidine triphosphate; Dihydroxyacetone phosphate; Glycerol 3-phosphate; Hydrogen Ion; LysoPA(8:0/0:0); NAD; NADH; Octanoyl-CoA; PA(8:0/16:0); PG(16:0/16:0); Phosphate; Pyrophosphate; Water

Reactions among these elements:
1. Dihydroxyacetone phosphate + NADH => Glycerol 3-phosphate + NAD; catalysed by Glycerol-3-phosphate dehydrogenase [NAD(+)], cytoplasmic (Gpd1)
2. Octanoyl-CoA + Glycerol 3-phosphate => Coenzyme A + LysoPA(8:0/0:0); catalysed by Glycerol-3-phosphate acyltransferase (Gpam)

References:
PMID 3027100, PMID 3755721, PMID 3015943, PMID 1721057, PMID 16682971, PMID 16141072